One subsystem of blankName (saracardoso/Metabolic_Models), a genome-scale metabolic model of Homo sapiens: 10 reactions and 100 genes.

- H2O + PPi -> H+ + 2 Pi in the endoplasmic reticulum. MAR03975 (EC 3.6.1.1), encoded by LHPP or PPA2 or PRUNE1 or PPA1. PMID 10542310, 16300924. Rhea 24577, 24576; KEGG R00004; MetaNetX MNXR100808.
- H2O + PPi -> H+ + 2 Pi in the cytosol. MAR03977 (EC 3.6.1.1), encoded by LHPP or PPA2 or PRUNE1 or PPA1. PMID 10542310, 16300924. Rhea 24577, 24576; KEGG R00004; MetaNetX MNXR100808.
- H2O + PPi -> H+ + 2 Pi in the peroxisome. MAR03979 (EC 3.6.1.1), encoded by LHPP or PPA2 or PRUNE1 or PPA1. PMID 10542310, 16300924. Rhea 24577, 24576; KEGG R00004; MetaNetX MNXR100808.
- FADH2 + ubiquinone <-> FAD + ubiquinol in the mitochondria. MAR06911 (EC 1.5.5.1), encoded by ETFB or ETFA or SDHC or ETFDH.
- H2O + PPi -> H+ + 2 Pi in the mitochondria. MAR06912 (EC 3.6.1.1), encoded by LHPP or PPA2 or PRUNE1 or PPA1. PMID 10542310, 16300924. Rhea 24577, 24576; KEGG R00004; MetaNetX MNXR100808.
- ADP [mitochondria] + Pi [mitochondria] + 3 H+ [inner mitochondria] -> ATP [mitochondria] + 2 H+ [mitochondria] + H2O [mitochondria]. MAR06916 (EC 3.6.1.3, 3.6.1.5, 3.6.3.1, 3.6.3.10, 3.6.3.14, 3.6.3.8, 3.6.3.9, 3.6.4.3, 3.6.4.4, 3.6.4.6, 3.6.4.12, 3.6.4.13), encoded by ATP5F1D and ATP5F1B and ATP5PB and ATP5F1E and ATP5MC2 and ATP5F1A and ATP5MC3 and ATP5PF and ATP5MJ and ATP5MC1 and ATP5F1C and ATP5MG and ATP5PD and ATP5ME and ATP5MK and MT-ATP6 and MT-ATP8 and ATP5MF and ATP5PO. PMID 2687158. KEGG R00086; MetaNetX MNXR96131, MNXR96136.
- 5 H+ [mitochondria] + NADH [mitochondria] + ubiquinone [mitochondria] -> NAD+ [mitochondria] + ubiquinol [mitochondria] + 4 H+ [inner mitochondria]. MAR06921 (EC 1.6.5.3), encoded by NDUFAB1 and NDUFS1 and NDUFB4 and NDUFB2 and NDUFB7 and NDUFC1 and NDUFS8 and NDUFS7 and NDUFB3 and NDUFA8 and NDUFA1 and NDUFA5 and NDUFA10 and NDUFA2 and NDUFB5 and NDUFA9 and NDUFB10 and NDUFS6 and NDUFB11 and NDUFB9 and NDUFC2 and NDUFS2 and NDUFV3 and NDUFS4 and NDUFB6 and NDUFB8 and NDUFV1 and NDUFS5 and NDUFA3 and NDUFA11 and NDUFV2 and NDUFB1 and NDUFA12 and NDUFA6 and NDUFA13 and COXFA4 and MT-ND6 and MT-ND2 and MT-ND5 and MT-ND3 and MT-ND4 and MT-ND1 and MT-ND4L and NDUFS3. PMID 8443209. KEGG R02163; MetaNetX MNXR101870.
- 4 ferrocytochrome C [mitochondria] + 8 H+ [mitochondria] + O2 [mitochondria] -> 4 ferricytochrome C [mitochondria] + 2 H2O [mitochondria] + 4 H+ [inner mitochondria]. MAR06914 (EC 1.9.3.1), encoded by COX6A1 and COX7A2 and COX6B1 and COX7C and COX4I2 and COX4I1 and COX7B and COX5B and COX6A2 and COX6B2 and COX7A1 and COX6C and COX7B2 and COX8A and COX5A and COX8C and MT-CO2 and MT-CO1 and MT-CO3. PMID 3030416. KEGG R00081; MetaNetX MNXR106380. Closed in the default model.
- 2 ferricytochrome C [mitochondria] + 2 H+ [mitochondria] + ubiquinol [mitochondria] -> 2 ferrocytochrome C [mitochondria] + ubiquinone [mitochondria] + 4 H+ [inner mitochondria]. MAR06918 (EC 1.10.2.2), encoded by UQCRC1 and UQCR11 and UQCRC2 and UQCRB and UQCRQ and UQCRFS1 and UQCRH and CYC1 and UQCR10 and MT-CYB. PMID 459885. KEGG R02161; MetaNetX MNXR107339.
- 4 ferrocytochrome C [mitochondria] + 7.92 H+ [mitochondria] + O2 [mitochondria] -> 4 ferricytochrome C [mitochondria] + 1.96 H2O [mitochondria] + 0.02 O2- [mitochondria] + 4 H+ [inner mitochondria]. CYOOm3i, encoded by COX6A1 and COX7A2 and COX6B1 and COX7C and COX4I2 and COX4I1 and COX7B and COX5B and COX6A2 and COX6B2 and COX7A1 and COX6C and COX7B2 and COX8A and COX5A and COX8C and MT-CO2 and MT-CO1 and MT-CO3.

Genes: LHPP, PPA2, PRUNE1, PPA1, ETFB, ETFA, SDHC, ETFDH, COX6A1, COX7A2, COX6B1, COX7C, COX4I2, COX4I1, COX7B, COX5B, COX6A2, COX6B2, COX7A1, COX6C, COX7B2, COX8A, COX5A, COX8C, MT-CO2, MT-CO1, MT-CO3, ATP5F1D, ATP5F1B, ATP5PB, ATP5F1E, ATP5MC2, ATP5F1A, ATP5MC3, ATP5PF, ATP5MJ, ATP5MC1, ATP5F1C, ATP5MG, ATP5PD, ATP5ME, ATP5MK, MT-ATP6, MT-ATP8, ATP5MF, ATP5PO, UQCRC1, UQCR11, UQCRC2, UQCRB, UQCRQ, UQCRFS1, UQCRH, CYC1, UQCR10, MT-CYB, NDUFAB1, NDUFS1, NDUFB4, NDUFB2, NDUFB7, NDUFC1, NDUFS8, NDUFS7, NDUFB3, NDUFA8, NDUFA1, NDUFA5, NDUFA10, NDUFA2, NDUFB5, NDUFA9, NDUFB10, NDUFS6, NDUFB11, NDUFB9, NDUFC2, NDUFS2, NDUFV3, NDUFS4, NDUFB6, NDUFB8, NDUFV1, NDUFS5, NDUFA3, NDUFA11, NDUFV2, NDUFB1, NDUFA12, NDUFA6, NDUFA13, COXFA4, MT-ND6, MT-ND2, MT-ND5, MT-ND3, MT-ND4, MT-ND1, MT-ND4L, NDUFS3

Subsystem: Oxidative phosphorylation